Bisphenol degradation in Brachyspira pilosicoli (strain ATCC BAA-1826 / 95/1000)
Subsystem of Path2Models BMID000000140433, a genome-scale metabolic model of Brachyspira pilosicoli (strain ATCC BAA-1826 / 95/1000). It holds 1 reaction and 1 gene.
The model assigns no subsystems; reactions are grouped by the KEGG pathway of their KEGG reaction, so a group may be only a fragment of its pathway. Arrows are two-way because the pipeline did not curate directions.

1. R06891 (MNXR16972_i), EC 1.1.1.-
   H(+) + NADH(2-) + 4'-hydroxyacetophenone ⇌ 4-(1-hydroxyethyl)phenol + NAD(+)  (intracellular)
   Genes: BP951000_RS04235
   KEGG R06891